modelPP_PHO (edkerk/pcSecYeastSpecies): Reactions with no subsystem (part 111 of 129)
Organism: Komagataella phaffii GS115
18092 reactions and 849 genes.

16248. PAS_chr1-1_0023_Post_translation_PSTA_sec_Ssa1_Ydj1_Snl1_complex
   H2O + ATP + PAS_chr1-1_0023_translocate_1 => H+ + Phosphate + ADP + PAS_chr1-1_0023_translocate_2  (cytoplasm)

16249. PAS_chr1-1_0023_Post_translation_PSTA_sec_SEC61SEC63C_complex
   PAS_chr1-1_0023_translocate_2 => PAS_chr1-1_0023_translocate_3  (cytoplasm)

16250. PAS_chr1-1_0035_Post_translation_PSTA_sec_RAC_complex
   PAS_chr1-1_0035_peptide => PAS_chr1-1_0035_translocate_1  (cytoplasm)

16251. PAS_chr1-1_0035_Post_translation_PSTA_sec_Ssa1_Ydj1_Snl1_complex
   H2O + ATP + PAS_chr1-1_0035_translocate_1 => H+ + Phosphate + ADP + PAS_chr1-1_0035_translocate_2  (cytoplasm)

16252. PAS_chr1-1_0035_Post_translation_PSTA_sec_SEC61SEC63C_complex
   PAS_chr1-1_0035_translocate_2 => PAS_chr1-1_0035_translocate_3  (cytoplasm)

16253. PAS_chr1-1_0036 folding into c (PAS_chr1-1_0036_folding_c)
   PAS_chr1-1_0036_peptide => PAS_chr1-1_0036_folding  (cytoplasm)

16254. PAS_chr1-1_0036 Misfolding (PAS_chr1-1_0036_misfold_c)
   PAS_chr1-1_0036_folding => PAS_chr1-1_0036_misfolding  (cytoplasm)

16255. PAS_chr1-1_0036 Misfolding (PAS_chr1-1_0036_degradation_misfolding_c)
   PAS_chr1-1_0036_misfolding => PAS_chr1-1_0036_subunit  (cytoplasm)

16256. r_PAS_chr1-1_0036_subunit_degradation
   690 H2O + 690 ATP + PAS_chr1-1_0036_subunit => 690 H+ + 690 Phosphate + 18 L-Glutamine + 50 L-Glutamate + 690 ADP + 3 L-Methionine + 38 L-Serine + 47 L-Alanine + 33 L-Aspartate + 36 Glycine + 22 L-Asparagine + 21 L-Arginine + 23 L-Phenylalanine + 35 L-Lysine + 12 L-Tyrosine + 35 L-Threonine + 2 L-Cysteine + 44 L-Leucine + 8 L-Histidine + 46 L-Valine + 19 L-Proline + 40 L-Isoleucine  (cytoplasm)

16257. PAS_chr1-1_0048 folding into c (PAS_chr1-1_0048_folding_c)
   PAS_chr1-1_0048_peptide => PAS_chr1-1_0048_folding  (cytoplasm)

16258. PAS_chr1-1_0048 Misfolding (PAS_chr1-1_0048_misfold_c)
   PAS_chr1-1_0048_folding => PAS_chr1-1_0048_misfolding  (cytoplasm)

16259. PAS_chr1-1_0048 Misfolding (PAS_chr1-1_0048_degradation_misfolding_c)
   PAS_chr1-1_0048_misfolding => PAS_chr1-1_0048_subunit  (cytoplasm)

16260. r_PAS_chr1-1_0048_subunit_degradation
   967 H2O + 967 ATP + PAS_chr1-1_0048_subunit => 967 H+ + 967 Phosphate + 47 L-Glutamine + 42 L-Glutamate + 967 ADP + 16 L-Methionine + 61 L-Serine + 52 L-Alanine + 40 L-Aspartate + 39 Glycine + 24 L-Asparagine + 33 L-Arginine + 5 L-Tryptophan + 43 L-Phenylalanine + 41 L-Lysine + 26 L-Tyrosine + 45 L-Threonine + 15 L-Cysteine + 80 L-Leucine + 15 L-Histidine + 44 L-Valine + 30 L-Proline + 47 L-Isoleucine  (cytoplasm)

16261. PAS_chr1-1_0084_Post_translation_PSTA_sec_RAC_complex
   PAS_chr1-1_0084_peptide => PAS_chr1-1_0084_translocate_1  (cytoplasm)

16262. PAS_chr1-1_0084_Post_translation_PSTA_sec_Ssa1_Ydj1_Snl1_complex
   H2O + ATP + PAS_chr1-1_0084_translocate_1 => H+ + Phosphate + ADP + PAS_chr1-1_0084_translocate_2  (cytoplasm)

16263. PAS_chr1-1_0084_Post_translation_PSTA_sec_SEC61SEC63C_complex
   PAS_chr1-1_0084_translocate_2 => PAS_chr1-1_0084_translocate_3  (cytoplasm)

16264. PAS_chr1-1_0084_OG_EROG_Pmt2p_Pmt5p_Pmt1p_Pmt6p_Pmt4p_complex ER O-glycosylation (PAS_chr1-1_0084_OG_EROG_sec_Pmt2p_Pmt5p_Pmt1p_Pmt6p_Pmt4p_complex)
   2 Dolichyl phosphate D-mannose + PAS_chr1-1_0084 => 2 Dolichyl phosphate + PAS_chr1-1_0084_OG_M1  (endoplasmic reticulum)

16265. PAS chr1-1 0084 OG M1 ERAD misfold sec Kar2p complex (PAS_chr1-1_0084_misfold_ERAD_sec_Kar2p_complex)
   13 ATP + 13 H2O + PAS_chr1-1_0084_OG_M1 => 13 ADP + 13 Phosphate + 13 H+ + PAS_chr1-1_0084_OG_M1_misf  (endoplasmic reticulum)

16266. PAS chr1-1 0084 OG M1 ERAD2B (PAS_chr1-1_0084_ERAD2B)
   PAS_chr1-1_0084_OG_M1_misf => PAS_chr1-1_0084_OG_M1_misf_G1  (endoplasmic reticulum)

16267. PAS_chr1-1_0084_OG_M1_ER no real function3 (PAS_chr1-1_0084_ERAD3B)
   PAS_chr1-1_0084_OG_M1_misf_G1 => PAS_chr1-1_0084_OG_M1_misf_G2  (endoplasmic reticulum)

16268. PAS_chr1-1_0084_OG_M1_ER no real function4 (PAS_chr1-1_0084_ERAD4B)
   PAS_chr1-1_0084_OG_M1_misf_G2 => PAS_chr1-1_0084_OG_M1_misf_G3  (endoplasmic reticulum)

16269. PAS chr1-1 0084 OG M1 GPImisfoldII (PAS_chr1-1_0084_ERAD5B)
   PAS_chr1-1_0084_OG_M1_misf_G3 => PAS_chr1-1_0084_OG_M1_misf_G4  (endoplasmic reticulum)

16270. PAS chr1-1 0084 OG M1 sec Ubc6p Ubc7p Hrd1p Hrd3p Der1p complex (PAS_chr1-1_0084_ERADM_sec_Ubc6p_Ubc7p_Hrd1p_Hrd3p_Der1p_complex)
   PAS_chr1-1_0084_OG_M1_misf_G4 => PAS_chr1-1_0084_OG_M1_misf_G5  (endoplasmic reticulum)

16271. PAS chr1-1 0084 OG M1 ERADM2 sec Ubc6p Ubc7p Doa10p complex (PAS_chr1-1_0084_ERADM2_sec_Ubc6p_Ubc7p_Doa10p_complex)
   PAS_chr1-1_0084_OG_M1_misf_G4 => PAS_chr1-1_0084_OG_M1_misf_G5  (endoplasmic reticulum)

16272. PAS chr1-1 0084 OG M1 cycle accumulation (PAS_chr1-1_0084_cycle_accumulation)
   PAS_chr1-1_0084_OG_M1_misf => PAS_chr1-1_0084_OG_M1_misf2  (endoplasmic reticulum)

16273. PAS chr1-1 0084 OG M1 cycle accumulation sec acc kar2p complex (PAS_chr1-1_0084_cycle_accumulation_sec_acc_Kar2p_complex)
   130 ATP + 130 H2O + PAS_chr1-1_0084_OG_M1_misf2 => 130 ADP + 130 Phosphate + 130 H+ + PAS_chr1-1_0084_OG_M1_misfolding_acc  (endoplasmic reticulum)

16274. PAS_chr1-1_0084_OG_M1_COPII_TransM_ERGL1B_sec_Sec12p_Sar1p_Sec23p_Sec24p_Bet1p_Bos1p_complex Pre budding complex forming for soluble proteins (PAS_chr1-1_0084_COPII_TransM_ERGL1B_sec_Sec12p_Sar1p_Sec23p_Sec24p_Bet1p_Bos1p_complex)
   H2O + GTP + PAS_chr1-1_0084_OG_M1 => Phosphate + H+ + GDP + PAS_chr1-1_0084_OG_M1_COP_coated  (endoplasmic reticulum)

16275. PAS_chr1-1_0084_OG_M1_COPII_TransM_ERGL1B_sec_Sec12p_Sar1p_Shl23p_Lst1p_Bet1p_Bos1p_complex Pre budding complex forming for soluble proteins (PAS_chr1-1_0084_COPII_TransM_ERGL1B_sec_Sec12p_Sar1p_Shl23p_Lst1p_Bet1p_Bos1p_complex)
   H2O + GTP + PAS_chr1-1_0084_OG_M1 => Phosphate + H+ + GDP + PAS_chr1-1_0084_OG_M1_COP_coated  (endoplasmic reticulum)

16276. PAS_chr1-1_0123_Post_translation_PSTA_sec_RAC_complex
   PAS_chr1-1_0123_peptide => PAS_chr1-1_0123_translocate_1  (cytoplasm)

16277. PAS_chr1-1_0123_Post_translation_PSTA_sec_Ssa1_Ydj1_Snl1_complex
   H2O + ATP + PAS_chr1-1_0123_translocate_1 => H+ + Phosphate + ADP + PAS_chr1-1_0123_translocate_2  (cytoplasm)

16278. PAS_chr1-1_0123_Post_translation_PSTA_sec_SEC61SEC63C_complex
   PAS_chr1-1_0123_translocate_2 => PAS_chr1-1_0123_translocate_3  (cytoplasm)

16279. PAS_chr1-1_0123_OG_EROG_Pmt2p_Pmt5p_Pmt1p_Pmt6p_Pmt4p_complex ER O-glycosylation (PAS_chr1-1_0123_OG_EROG_sec_Pmt2p_Pmt5p_Pmt1p_Pmt6p_Pmt4p_complex)
   Dolichyl phosphate D-mannose + PAS_chr1-1_0123 => Dolichyl phosphate + PAS_chr1-1_0123_OG_M1  (endoplasmic reticulum)

16280. PAS_chr1-1_0123_OG_M1_ERNG_NG_OSTC_complex ER N-glycosylation (PAS_chr1-1_0123_ERNG_NG_sec_OSTC_complex)
   2 (Glc)3(GlcNAc)2(Man)9(PP-Dol)1 + PAS_chr1-1_0123_OG_M1 => 2 Dolichyl phosphate + PAS_chr1-1_0123_OG_M1_G3M9  (endoplasmic reticulum)

16281. PAS_chr1-1_0123_OG_M1_ERNG_FLI_NG_Cwh41p_complex ER Glycan trimming I (PAS_chr1-1_0123_ERNG_FLI_NG_sec_Cwh41p_complex)
   2 H2O + PAS_chr1-1_0123_OG_M1_G3M9 => 2 D-Glucose + PAS_chr1-1_0123_OG_M1_G2M9  (endoplasmic reticulum)

16282. PAS_chr1-1_0123_OG_M1_ERNG_FLII_NG_Rot2p_complex ER Glycan trimming II (PAS_chr1-1_0123_ERNG_FLII_NG_sec_Rot2p_complex)
   2 H2O + PAS_chr1-1_0123_OG_M1_G2M9 => 2 D-Glucose + PAS_chr1-1_0123_OG_M1_G1M9  (endoplasmic reticulum)

16283. PAS_chr1-1_0123_OG_M1_ERNG_FLIII_NG_Rot2p_complex ER Glycan trimming III (PAS_chr1-1_0123_ERNG_FLIII_NG_sec_Rot2p_complex)
   2 H2O + PAS_chr1-1_0123_OG_M1_G1M9 => 2 D-Glucose + PAS_chr1-1_0123_OG_M1_M9  (endoplasmic reticulum)

16284. PAS_chr1-1_0123_OG_M1_ERNG_FLIV_NG_Mns1p_complex ER demanosylation I (PAS_chr1-1_0123_ERNG_FLIV_NG_sec_Mns1p_complex)
   2 H2O + PAS_chr1-1_0123_OG_M1_M9 => 2 D-Mannose + PAS_chr1-1_0123_OG_M1_M8  (endoplasmic reticulum)

16285. PAS_chr1-1_0123_OG_M1_M8_COPII_TransM_ERGL1B_sec_Sec12p_Sar1p_Sec23p_Sec24p_Bet1p_Bos1p_complex Pre budding complex forming for soluble proteins (PAS_chr1-1_0123_COPII_TransM_ERGL1B_sec_Sec12p_Sar1p_Sec23p_Sec24p_Bet1p_Bos1p_complex)
   H2O + GTP + PAS_chr1-1_0123_OG_M1_M8 => Phosphate + H+ + GDP + PAS_chr1-1_0123_OG_M1_M8_COP_coated  (endoplasmic reticulum)

16286. PAS_chr1-1_0123_OG_M1_M8_COPII_TransM_ERGL1B_sec_Sec12p_Sar1p_Shl23p_Lst1p_Bet1p_Bos1p_complex Pre budding complex forming for soluble proteins (PAS_chr1-1_0123_COPII_TransM_ERGL1B_sec_Sec12p_Sar1p_Shl23p_Lst1p_Bet1p_Bos1p_complex)
   H2O + GTP + PAS_chr1-1_0123_OG_M1_M8 => Phosphate + H+ + GDP + PAS_chr1-1_0123_OG_M1_M8_COP_coated  (endoplasmic reticulum)

16287. PAS chr1-1 0123 OG M1 M9 ERAD misfold sec Kar2p complex (PAS_chr1-1_0123_misfold_ERAD_sec_Kar2p_complex)
   24 ATP + 24 H2O + PAS_chr1-1_0123_OG_M1_M9 => 24 ADP + 24 Phosphate + 24 H+ + PAS_chr1-1_0123_OG_M1_M9_misf  (endoplasmic reticulum)

16288. PAS chr1-1 0123 OG M1 M9 ERAD2B (PAS_chr1-1_0123_ERAD2B)
   PAS_chr1-1_0123_OG_M1_M9_misf => PAS_chr1-1_0123_OG_M1_M9_misf_G1  (endoplasmic reticulum)

16289. PAS_chr1-1_0123_OG_M1_M9_ER demanosylation_s_ERAD3A_sec_Mns1p_complex (PAS_chr1-1_0123_ERAD3A_sec_Mns1p_complex)
   2 H2O + PAS_chr1-1_0123_OG_M1_M9_misf_G1 => 2 D-Mannose + PAS_chr1-1_0123_OG_M1_M9_misf_G2  (endoplasmic reticulum)

16290. PAS_chr1-1_0123_OG_M1_M9_ERNG_FL_NG_Htm1p_Pdi1P complex ER demanosylation (PAS_chr1-1_0123_ERAD4A_sec_Mnl1p_Pdi1p_complex)
   2 H2O + PAS_chr1-1_0123_OG_M1_M9_misf_G2 => 2 D-Mannose + PAS_chr1-1_0123_OG_M1_M9_misf_G3  (endoplasmic reticulum)

16291. PAS chr1-1 0123 OG M1 M9 GPImisfoldII (PAS_chr1-1_0123_ERAD5B)
   PAS_chr1-1_0123_OG_M1_M9_misf_G3 => PAS_chr1-1_0123_OG_M1_M9_misf_G4  (endoplasmic reticulum)

16292. PAS chr1-1 0123 OG M1 M9 sec Ubc6p Ubc7p Hrd1p Hrd3p Der1p complex (PAS_chr1-1_0123_ERADM_sec_Ubc6p_Ubc7p_Hrd1p_Hrd3p_Der1p_complex)
   PAS_chr1-1_0123_OG_M1_M9_misf_G4 => PAS_chr1-1_0123_OG_M1_M9_misf_G5  (endoplasmic reticulum)

16293. PAS chr1-1 0123 OG M1 M9 ERADM2 sec Ubc6p Ubc7p Doa10p complex (PAS_chr1-1_0123_ERADM2_sec_Ubc6p_Ubc7p_Doa10p_complex)
   PAS_chr1-1_0123_OG_M1_M9_misf_G4 => PAS_chr1-1_0123_OG_M1_M9_misf_G5  (endoplasmic reticulum)

16294. PAS chr1-1 0123 OG M1 M9 cycle accumulation (PAS_chr1-1_0123_cycle_accumulation)
   PAS_chr1-1_0123_OG_M1_M9_misf => PAS_chr1-1_0123_OG_M1_M9_misf2  (endoplasmic reticulum)

16295. PAS chr1-1 0123 OG M1 M9 cycle accumulation sec acc kar2p complex (PAS_chr1-1_0123_cycle_accumulation_sec_acc_Kar2p_complex)
   240 ATP + 240 H2O + PAS_chr1-1_0123_OG_M1_M9_misf2 => 240 ADP + 240 Phosphate + 240 H+ + PAS_chr1-1_0123_OG_M1_M9_misfolding_acc  (endoplasmic reticulum)

16296. PAS_chr1-1_0150 folding into c (PAS_chr1-1_0150_folding_c)
   PAS_chr1-1_0150_peptide => PAS_chr1-1_0150_folding  (cytoplasm)

16297. PAS_chr1-1_0150 Misfolding (PAS_chr1-1_0150_misfold_c)
   PAS_chr1-1_0150_folding => PAS_chr1-1_0150_misfolding  (cytoplasm)

16298. PAS_chr1-1_0150 Misfolding (PAS_chr1-1_0150_degradation_misfolding_c)
   PAS_chr1-1_0150_misfolding => PAS_chr1-1_0150_subunit  (cytoplasm)

16299. r_PAS_chr1-1_0150_subunit_degradation
   738 H2O + 738 ATP + PAS_chr1-1_0150_subunit => 738 H+ + 738 Phosphate + 27 L-Glutamine + 36 L-Glutamate + 738 ADP + 13 L-Methionine + 46 L-Serine + 14 L-Alanine + 35 L-Aspartate + 16 Glycine + 53 L-Asparagine + 16 L-Arginine + 3 L-Tryptophan + 26 L-Phenylalanine + 41 L-Lysine + 19 L-Tyrosine + 29 L-Threonine + 5 L-Cysteine + 80 L-Leucine + 12 L-Histidine + 36 L-Valine + 22 L-Proline + 40 L-Isoleucine  (cytoplasm)

16300. PAS_chr1-1_0180 folding into c (PAS_chr1-1_0180_folding_c)
   PAS_chr1-1_0180_peptide => PAS_chr1-1_0180_folding  (cytoplasm)

16301. PAS_chr1-1_0180 Misfolding (PAS_chr1-1_0180_misfold_c)
   PAS_chr1-1_0180_folding => PAS_chr1-1_0180_misfolding  (cytoplasm)

16302. PAS_chr1-1_0180 Misfolding (PAS_chr1-1_0180_degradation_misfolding_c)
   PAS_chr1-1_0180_misfolding => PAS_chr1-1_0180_subunit  (cytoplasm)

16303. r_PAS_chr1-1_0180_subunit_degradation
   247 H2O + 247 ATP + PAS_chr1-1_0180_subunit => 247 H+ + 247 Phosphate + 7 L-Glutamine + 15 L-Glutamate + 247 ADP + 4 L-Methionine + 9 L-Serine + 9 L-Alanine + 11 L-Aspartate + 14 Glycine + 7 L-Asparagine + 10 L-Arginine + 6 L-Tryptophan + 7 L-Phenylalanine + 11 L-Lysine + 5 L-Tyrosine + 12 L-Threonine + L-Cysteine + 29 L-Leucine + 5 L-Histidine + 15 L-Valine + 6 L-Proline + 8 L-Isoleucine  (cytoplasm)

16304. PAS_chr1-1_0181 folding into c (PAS_chr1-1_0181_folding_c)
   PAS_chr1-1_0181_peptide => PAS_chr1-1_0181_folding  (cytoplasm)

16305. PAS_chr1-1_0181 Misfolding (PAS_chr1-1_0181_misfold_c)
   PAS_chr1-1_0181_folding => PAS_chr1-1_0181_misfolding  (cytoplasm)

16306. PAS_chr1-1_0181 Misfolding (PAS_chr1-1_0181_degradation_misfolding_c)
   PAS_chr1-1_0181_misfolding => PAS_chr1-1_0181_subunit  (cytoplasm)

16307. r_PAS_chr1-1_0181_subunit_degradation
   1173 H2O + 1173 ATP + PAS_chr1-1_0181_subunit => 1173 H+ + 1173 Phosphate + 21 L-Glutamine + 68 L-Glutamate + 1173 ADP + 4 L-Methionine + 80 L-Serine + 74 L-Alanine + 70 L-Aspartate + 43 Glycine + 46 L-Asparagine + 24 L-Arginine + 19 L-Tryptophan + 39 L-Phenylalanine + 61 L-Lysine + 35 L-Tyrosine + 47 L-Threonine + 5 L-Cysteine + 85 L-Leucine + 18 L-Histidine + 86 L-Valine + 35 L-Proline + 44 L-Isoleucine  (cytoplasm)

16308. PAS_chr1-1_0237 signal peptide recognition (PAS_chr1-1_0237_co_translation_TC_sec_SRPC_complex)
   PAS_chr1-1_0237_peptide => PAS_chr1-1_0237_translocate_1  (cytoplasm)

16309. PAS_chr1-1_0237 signal peptide recognition (PAS_chr1-1_0237_co_translation_TC_sec_SRC_complex)
   PAS_chr1-1_0237_translocate_1 => PAS_chr1-1_0237_translocate_2  (cytoplasm)

16310. Biding of PAS_chr1-1_0237-SRPC-SRC to the translocator SEC61C SRCPC and SRC dissociation (PAS_chr1-1_0237_co_translation_TC_sec_SEC61C_complex)
   2 H2O + 2 GTP + PAS_chr1-1_0237_translocate_2 => H+ + 2 Phosphate + 2 GDP + PAS_chr1-1_0237_translocate_3  (cytoplasm)

16311. Biding of PAS_chr1-1_0237-SRPC-SRC to the translocator SEC61C alternative SRCPC and SRC dissociation (PAS_chr1-1_0237_co_translation_TC_sec_SSH1C_complex)
   2 H2O + 2 GTP + PAS_chr1-1_0237_translocate_2 => H+ + 2 Phosphate + 2 GDP + PAS_chr1-1_0237_translocate_3  (cytoplasm)

16312. PAS_chr1-1_0294 folding into c (PAS_chr1-1_0294_folding_c)
   PAS_chr1-1_0294_peptide => PAS_chr1-1_0294_folding  (cytoplasm)

16313. PAS_chr1-1_0294 Misfolding (PAS_chr1-1_0294_misfold_c)
   PAS_chr1-1_0294_folding => PAS_chr1-1_0294_misfolding  (cytoplasm)

16314. PAS_chr1-1_0294 Misfolding (PAS_chr1-1_0294_degradation_misfolding_c)
   PAS_chr1-1_0294_misfolding => PAS_chr1-1_0294_subunit  (cytoplasm)

16315. r_PAS_chr1-1_0294_subunit_degradation
   1567 H2O + 1567 ATP + PAS_chr1-1_0294_subunit => 1567 H+ + 1567 Phosphate + 61 L-Glutamine + 80 L-Glutamate + 1567 ADP + 14 L-Methionine + 81 L-Serine + 86 L-Alanine + 78 L-Aspartate + 61 Glycine + 53 L-Asparagine + 57 L-Arginine + 19 L-Tryptophan + 55 L-Phenylalanine + 82 L-Lysine + 41 L-Tyrosine + 72 L-Threonine + 13 L-Cysteine + 121 L-Leucine + 27 L-Histidine + 85 L-Valine + 42 L-Proline + 79 L-Isoleucine  (cytoplasm)

16316. PAS_chr1-1_0367 folding into c (PAS_chr1-1_0367_folding_c)
   PAS_chr1-1_0367_peptide => PAS_chr1-1_0367_folding  (cytoplasm)

16317. PAS_chr1-1_0367 Misfolding (PAS_chr1-1_0367_misfold_c)
   PAS_chr1-1_0367_folding => PAS_chr1-1_0367_misfolding  (cytoplasm)

16318. PAS_chr1-1_0367 Misfolding (PAS_chr1-1_0367_degradation_misfolding_c)
   PAS_chr1-1_0367_misfolding => PAS_chr1-1_0367_subunit  (cytoplasm)

16319. r_PAS_chr1-1_0367_subunit_degradation
   456 H2O + 456 ATP + PAS_chr1-1_0367_subunit => 456 H+ + 456 Phosphate + 18 L-Glutamine + 22 L-Glutamate + 456 ADP + 9 L-Methionine + 33 L-Serine + 15 L-Alanine + 18 L-Aspartate + 26 Glycine + 18 L-Asparagine + 10 L-Arginine + L-Tryptophan + 18 L-Phenylalanine + 31 L-Lysine + 10 L-Tyrosine + 23 L-Threonine + 4 L-Cysteine + 33 L-Leucine + 4 L-Histidine + 20 L-Valine + 23 L-Proline + 16 L-Isoleucine  (cytoplasm)

16320. PAS_chr1-1_0437_Post_translation_PSTA_sec_RAC_complex
   PAS_chr1-1_0437_peptide => PAS_chr1-1_0437_translocate_1  (cytoplasm)

16321. PAS_chr1-1_0437_Post_translation_PSTA_sec_Ssa1_Ydj1_Snl1_complex
   H2O + ATP + PAS_chr1-1_0437_translocate_1 => H+ + Phosphate + ADP + PAS_chr1-1_0437_translocate_2  (cytoplasm)

16322. PAS_chr1-1_0437_Post_translation_PSTA_sec_SEC61SEC63C_complex
   PAS_chr1-1_0437_translocate_2 => PAS_chr1-1_0437_translocate_3  (cytoplasm)

16323. PAS_chr1-1_0491_Post_translation_PSTA_sec_RAC_complex
   PAS_chr1-1_0491_peptide => PAS_chr1-1_0491_translocate_1  (cytoplasm)

16324. PAS_chr1-1_0491_Post_translation_PSTA_sec_Ssa1_Ydj1_Snl1_complex
   H2O + ATP + PAS_chr1-1_0491_translocate_1 => H+ + Phosphate + ADP + PAS_chr1-1_0491_translocate_2  (cytoplasm)

16325. PAS_chr1-1_0491_Post_translation_PSTA_sec_SEC61SEC63C_complex
   PAS_chr1-1_0491_translocate_2 => PAS_chr1-1_0491_translocate_3  (cytoplasm)

16326. PAS_chr1-1_0491_OG_EROG_Pmt2p_Pmt5p_Pmt1p_Pmt6p_Pmt4p_complex ER O-glycosylation (PAS_chr1-1_0491_OG_EROG_sec_Pmt2p_Pmt5p_Pmt1p_Pmt6p_Pmt4p_complex)
   Dolichyl phosphate D-mannose + PAS_chr1-1_0491 => Dolichyl phosphate + PAS_chr1-1_0491_OG_M1  (endoplasmic reticulum)

16327. PAS chr1-1 0491 OG M1 ERAD misfold sec Kar2p complex (PAS_chr1-1_0491_misfold_ERAD_sec_Kar2p_complex)
   3 ATP + 3 H2O + PAS_chr1-1_0491_OG_M1 => 3 ADP + 3 Phosphate + 3 H+ + PAS_chr1-1_0491_OG_M1_misf  (endoplasmic reticulum)

16328. PAS chr1-1 0491 OG M1 ERAD2B (PAS_chr1-1_0491_ERAD2B)
   PAS_chr1-1_0491_OG_M1_misf => PAS_chr1-1_0491_OG_M1_misf_G1  (endoplasmic reticulum)

16329. PAS_chr1-1_0491_OG_M1_ER no real function3 (PAS_chr1-1_0491_ERAD3B)
   PAS_chr1-1_0491_OG_M1_misf_G1 => PAS_chr1-1_0491_OG_M1_misf_G2  (endoplasmic reticulum)

16330. PAS_chr1-1_0491_OG_M1_ER no real function4 (PAS_chr1-1_0491_ERAD4B)
   PAS_chr1-1_0491_OG_M1_misf_G2 => PAS_chr1-1_0491_OG_M1_misf_G3  (endoplasmic reticulum)

16331. PAS chr1-1 0491 OG M1 GPImisfoldII (PAS_chr1-1_0491_ERAD5B)
   PAS_chr1-1_0491_OG_M1_misf_G3 => PAS_chr1-1_0491_OG_M1_misf_G4  (endoplasmic reticulum)

16332. PAS chr1-1 0491 OG M1 sec Ubc6p Ubc7p Hrd1p Hrd3p Der1p complex (PAS_chr1-1_0491_ERADM_sec_Ubc6p_Ubc7p_Hrd1p_Hrd3p_Der1p_complex)
   PAS_chr1-1_0491_OG_M1_misf_G4 => PAS_chr1-1_0491_OG_M1_misf_G5  (endoplasmic reticulum)

16333. PAS chr1-1 0491 OG M1 ERADM2 sec Ubc6p Ubc7p Doa10p complex (PAS_chr1-1_0491_ERADM2_sec_Ubc6p_Ubc7p_Doa10p_complex)
   PAS_chr1-1_0491_OG_M1_misf_G4 => PAS_chr1-1_0491_OG_M1_misf_G5  (endoplasmic reticulum)

16334. PAS chr1-1 0491 OG M1 cycle accumulation (PAS_chr1-1_0491_cycle_accumulation)
   PAS_chr1-1_0491_OG_M1_misf => PAS_chr1-1_0491_OG_M1_misf2  (endoplasmic reticulum)

16335. PAS chr1-1 0491 OG M1 cycle accumulation sec acc kar2p complex (PAS_chr1-1_0491_cycle_accumulation_sec_acc_Kar2p_complex)
   30 ATP + 30 H2O + PAS_chr1-1_0491_OG_M1_misf2 => 30 ADP + 30 Phosphate + 30 H+ + PAS_chr1-1_0491_OG_M1_misfolding_acc  (endoplasmic reticulum)

16336. PAS_chr1-1_0491_OG_M1_COPII_TransM_ERGL1B_sec_Sec12p_Sar1p_Sec23p_Sec24p_Bet1p_Bos1p_complex Pre budding complex forming for soluble proteins (PAS_chr1-1_0491_COPII_TransM_ERGL1B_sec_Sec12p_Sar1p_Sec23p_Sec24p_Bet1p_Bos1p_complex)
   H2O + GTP + PAS_chr1-1_0491_OG_M1 => Phosphate + H+ + GDP + PAS_chr1-1_0491_OG_M1_COP_coated  (endoplasmic reticulum)

16337. PAS_chr1-1_0491_OG_M1_COPII_TransM_ERGL1B_sec_Sec12p_Sar1p_Shl23p_Lst1p_Bet1p_Bos1p_complex Pre budding complex forming for soluble proteins (PAS_chr1-1_0491_COPII_TransM_ERGL1B_sec_Sec12p_Sar1p_Shl23p_Lst1p_Bet1p_Bos1p_complex)
   H2O + GTP + PAS_chr1-1_0491_OG_M1 => Phosphate + H+ + GDP + PAS_chr1-1_0491_OG_M1_COP_coated  (endoplasmic reticulum)

16338. PAS_chr1-3_0053 folding into c (PAS_chr1-3_0053_folding_c)
   PAS_chr1-3_0053_peptide => PAS_chr1-3_0053_folding  (cytoplasm)

16339. PAS_chr1-3_0053 Misfolding (PAS_chr1-3_0053_misfold_c)
   PAS_chr1-3_0053_folding => PAS_chr1-3_0053_misfolding  (cytoplasm)

16340. PAS_chr1-3_0053 Misfolding (PAS_chr1-3_0053_degradation_misfolding_c)
   PAS_chr1-3_0053_misfolding => PAS_chr1-3_0053_subunit  (cytoplasm)

16341. r_PAS_chr1-3_0053_subunit_degradation
   466 H2O + 466 ATP + PAS_chr1-3_0053_subunit => 466 H+ + 466 Phosphate + 11 L-Glutamine + 27 L-Glutamate + 466 ADP + 8 L-Methionine + 30 L-Serine + 23 L-Alanine + 23 L-Aspartate + 15 Glycine + 18 L-Asparagine + 26 L-Arginine + 7 L-Tryptophan + 16 L-Phenylalanine + 28 L-Lysine + 13 L-Tyrosine + 12 L-Threonine + 16 L-Cysteine + 36 L-Leucine + 9 L-Histidine + 19 L-Valine + 12 L-Proline + 11 L-Isoleucine  (cytoplasm)

16342. PAS_chr1-3_0057 folding into c (PAS_chr1-3_0057_folding_c)
   PAS_chr1-3_0057_peptide => PAS_chr1-3_0057_folding  (cytoplasm)

16343. PAS_chr1-3_0057 Misfolding (PAS_chr1-3_0057_misfold_c)
   PAS_chr1-3_0057_folding => PAS_chr1-3_0057_misfolding  (cytoplasm)

16344. PAS_chr1-3_0057 Misfolding (PAS_chr1-3_0057_degradation_misfolding_c)
   PAS_chr1-3_0057_misfolding => PAS_chr1-3_0057_subunit  (cytoplasm)

16345. r_PAS_chr1-3_0057_subunit_degradation
   375 H2O + 375 ATP + PAS_chr1-3_0057_subunit => 375 H+ + 375 Phosphate + 9 L-Glutamine + 17 L-Glutamate + 375 ADP + 2 L-Methionine + 26 L-Serine + 24 L-Alanine + 21 L-Aspartate + 23 Glycine + 12 L-Asparagine + 10 L-Arginine + 15 L-Tryptophan + 7 L-Phenylalanine + 20 L-Lysine + 6 L-Tyrosine + 11 L-Threonine + 5 L-Cysteine + 18 L-Leucine + 9 L-Histidine + 25 L-Valine + 10 L-Proline + 20 L-Isoleucine  (cytoplasm)

16346. PAS_chr1-3_0080_Post_translation_PSTA_sec_RAC_complex
   PAS_chr1-3_0080_peptide => PAS_chr1-3_0080_translocate_1  (cytoplasm)

16347. PAS_chr1-3_0080_Post_translation_PSTA_sec_Ssa1_Ydj1_Snl1_complex
   H2O + ATP + PAS_chr1-3_0080_translocate_1 => H+ + Phosphate + ADP + PAS_chr1-3_0080_translocate_2  (cytoplasm)

16348. PAS_chr1-3_0080_Post_translation_PSTA_sec_SEC61SEC63C_complex
   PAS_chr1-3_0080_translocate_2 => PAS_chr1-3_0080_translocate_3  (cytoplasm)

16349. PAS_chr1-3_0091_Post_translation_PSTA_sec_RAC_complex
   PAS_chr1-3_0091_peptide => PAS_chr1-3_0091_translocate_1  (cytoplasm)

16350. PAS_chr1-3_0091_Post_translation_PSTA_sec_Ssa1_Ydj1_Snl1_complex
   H2O + ATP + PAS_chr1-3_0091_translocate_1 => H+ + Phosphate + ADP + PAS_chr1-3_0091_translocate_2  (cytoplasm)

16351. PAS_chr1-3_0091_Post_translation_PSTA_sec_SEC61SEC63C_complex
   PAS_chr1-3_0091_translocate_2 => PAS_chr1-3_0091_translocate_3  (cytoplasm)

16352. PAS_chr1-3_0091_ERNG_NG_OSTC_complex ER N-glycosylation (PAS_chr1-3_0091_ERNG_NG_sec_OSTC_complex)
   2 (Glc)3(GlcNAc)2(Man)9(PP-Dol)1 + PAS_chr1-3_0091 => 2 Dolichyl phosphate + PAS_chr1-3_0091_G3M9  (endoplasmic reticulum)

16353. PAS_chr1-3_0091_ERNG_FLI_NG_Cwh41p_complex ER Glycan trimming I (PAS_chr1-3_0091_ERNG_FLI_NG_sec_Cwh41p_complex)
   2 H2O + PAS_chr1-3_0091_G3M9 => 2 D-Glucose + PAS_chr1-3_0091_G2M9  (endoplasmic reticulum)

16354. PAS_chr1-3_0091_ERNG_FLII_NG_Rot2p_complex ER Glycan trimming II (PAS_chr1-3_0091_ERNG_FLII_NG_sec_Rot2p_complex)
   2 H2O + PAS_chr1-3_0091_G2M9 => 2 D-Glucose + PAS_chr1-3_0091_G1M9  (endoplasmic reticulum)

16355. PAS_chr1-3_0091_ERNG_FLIII_NG_Rot2p_complex ER Glycan trimming III (PAS_chr1-3_0091_ERNG_FLIII_NG_sec_Rot2p_complex)
   2 H2O + PAS_chr1-3_0091_G1M9 => 2 D-Glucose + PAS_chr1-3_0091_M9  (endoplasmic reticulum)

16356. PAS_chr1-3_0091_ERNG_FLIV_NG_Mns1p_complex ER demanosylation I (PAS_chr1-3_0091_ERNG_FLIV_NG_sec_Mns1p_complex)
   2 H2O + PAS_chr1-3_0091_M9 => 2 D-Mannose + PAS_chr1-3_0091_M8  (endoplasmic reticulum)

16357. PAS_chr1-3_0091_M8_s_COPII_normal_ERGL1A_sec_Sec12p_Sar1p_Sec23p_Sec24p_Erv29p_Bet1p_Bos1p_complex Pre budding complex forming for soluble proteins (PAS_chr1-3_0091_COPII_normal_ERGL1A_sec_Sec12p_Sar1p_Sec23p_Sec24p_Erv29p_Bet1p_Bos1p_complex)
   H2O + GTP + PAS_chr1-3_0091_M8 => Phosphate + H+ + GDP + PAS_chr1-3_0091_M8_COP_coated  (endoplasmic reticulum)

16358. PAS_chr1-3_0091_M8_s_COPII_normal_ERGL1A_sec_Sec12p_Sar1p_Shl23p_Lst1p_Erv29p_Bet1p_Bos1p_complex Pre budding complex forming for soluble proteins (PAS_chr1-3_0091_COPII_normal_ERGL1A_sec_Sec12p_Sar1p_Shl23p_Lst1p_Erv29p_Bet1p_Bos1p_complex)
   H2O + GTP + PAS_chr1-3_0091_M8 => Phosphate + H+ + GDP + PAS_chr1-3_0091_M8_COP_coated  (endoplasmic reticulum)

16359. PAS chr1-3 0091 M9 ERAD misfold sec Kar2p complex (PAS_chr1-3_0091_misfold_ERAD_sec_Kar2p_complex)
   6 ATP + 6 H2O + PAS_chr1-3_0091_M9 => 6 ADP + 6 Phosphate + 6 H+ + PAS_chr1-3_0091_M9_misf  (endoplasmic reticulum)

16360. PAS chr1-3 0091 M9 ERAD2B (PAS_chr1-3_0091_ERAD2B)
   PAS_chr1-3_0091_M9_misf => PAS_chr1-3_0091_M9_misf_G1  (endoplasmic reticulum)

16361. PAS_chr1-3_0091_M9_ER demanosylation_s_ERAD3A_sec_Mns1p_complex (PAS_chr1-3_0091_ERAD3A_sec_Mns1p_complex)
   2 H2O + PAS_chr1-3_0091_M9_misf_G1 => 2 D-Mannose + PAS_chr1-3_0091_M9_misf_G2  (endoplasmic reticulum)

16362. PAS_chr1-3_0091_M9_ERNG_FL_NG_Htm1p_Pdi1P complex ER demanosylation (PAS_chr1-3_0091_ERAD4A_sec_Mnl1p_Pdi1p_complex)
   2 H2O + PAS_chr1-3_0091_M9_misf_G2 => 2 D-Mannose + PAS_chr1-3_0091_M9_misf_G3  (endoplasmic reticulum)

16363. PAS chr1-3 0091 M9 GPImisfoldII (PAS_chr1-3_0091_ERAD5B)
   PAS_chr1-3_0091_M9_misf_G3 => PAS_chr1-3_0091_M9_misf_G4  (endoplasmic reticulum)

16364. PAS_chr1-3_0091_M9_Survaliancecplx formation of misfoled protein_Yos9p_Hrd3p_Hrd1p_Usa1p_Der1p (PAS_chr1-3_0091_ERADL_sec_Ubc6p_Ubc7p_Yos9p_Hrd1p_Hrd3p_Der1p_Usa1p_complex)
   PAS_chr1-3_0091_M9_misf_G4 => PAS_chr1-3_0091_M9_misf_G5  (endoplasmic reticulum)

16365. PAS chr1-3 0091 M9 cycle accumulation (PAS_chr1-3_0091_cycle_accumulation)
   PAS_chr1-3_0091_M9_misf => PAS_chr1-3_0091_M9_misf2  (endoplasmic reticulum)

16366. PAS chr1-3 0091 M9 cycle accumulation sec acc kar2p complex (PAS_chr1-3_0091_cycle_accumulation_sec_acc_Kar2p_complex)
   60 ATP + 60 H2O + PAS_chr1-3_0091_M9_misf2 => 60 ADP + 60 Phosphate + 60 H+ + PAS_chr1-3_0091_M9_misfolding_acc  (endoplasmic reticulum)

16367. PAS_chr1-3_0140 folding into c (PAS_chr1-3_0140_folding_c)
   PAS_chr1-3_0140_peptide => PAS_chr1-3_0140_folding  (cytoplasm)

16368. PAS_chr1-3_0140 Misfolding (PAS_chr1-3_0140_misfold_c)
   PAS_chr1-3_0140_folding => PAS_chr1-3_0140_misfolding  (cytoplasm)

16369. PAS_chr1-3_0140 Misfolding (PAS_chr1-3_0140_degradation_misfolding_c)
   PAS_chr1-3_0140_misfolding => PAS_chr1-3_0140_subunit  (cytoplasm)

16370. r_PAS_chr1-3_0140_subunit_degradation
   197 H2O + 197 ATP + PAS_chr1-3_0140_subunit => 197 H+ + 197 Phosphate + 9 L-Glutamine + 13 L-Glutamate + 197 ADP + 5 L-Methionine + 6 L-Serine + 7 L-Alanine + 11 L-Aspartate + 5 Glycine + 5 L-Asparagine + 8 L-Arginine + L-Tryptophan + 5 L-Phenylalanine + 15 L-Lysine + 9 L-Tyrosine + 5 L-Threonine + 2 L-Cysteine + 21 L-Leucine + 3 L-Histidine + 10 L-Valine + 13 L-Isoleucine  (cytoplasm)

16371. PAS_chr1-3_0161_Post_translation_PSTB_sec_Sgt2_Get4_Get5_complex
   PAS_chr1-3_0161_peptide => PAS_chr1-3_0161_translocate_1  (cytoplasm)

16372. PAS_chr1-3_0161_Post_translation_PSTB_sec_Get3_complex
   H2O + ATP + PAS_chr1-3_0161_translocate_1 => H+ + Phosphate + ADP + PAS_chr1-3_0161_translocate_2  (cytoplasm)

16373. PAS_chr1-3_0202_Post_translation_PSTA_sec_RAC_complex
   PAS_chr1-3_0202_peptide => PAS_chr1-3_0202_translocate_1  (cytoplasm)

16374. PAS_chr1-3_0202_Post_translation_PSTA_sec_Ssa1_Ydj1_Snl1_complex
   H2O + ATP + PAS_chr1-3_0202_translocate_1 => H+ + Phosphate + ADP + PAS_chr1-3_0202_translocate_2  (cytoplasm)

16375. PAS_chr1-3_0202_Post_translation_PSTA_sec_SEC61SEC63C_complex
   PAS_chr1-3_0202_translocate_2 => PAS_chr1-3_0202_translocate_3  (cytoplasm)

16376. PAS_chr1-3_0202_OG_EROG_Pmt2p_Pmt5p_Pmt1p_Pmt6p_Pmt4p_complex ER O-glycosylation (PAS_chr1-3_0202_OG_EROG_sec_Pmt2p_Pmt5p_Pmt1p_Pmt6p_Pmt4p_complex)
   Dolichyl phosphate D-mannose + PAS_chr1-3_0202 => Dolichyl phosphate + PAS_chr1-3_0202_OG_M1  (endoplasmic reticulum)

16377. PAS chr1-3 0202 OG M1 ERAD misfold sec Kar2p complex (PAS_chr1-3_0202_misfold_ERAD_sec_Kar2p_complex)
   12 ATP + 12 H2O + PAS_chr1-3_0202_OG_M1 => 12 ADP + 12 Phosphate + 12 H+ + PAS_chr1-3_0202_OG_M1_misf  (endoplasmic reticulum)

16378. PAS chr1-3 0202 OG M1 ERAD2B (PAS_chr1-3_0202_ERAD2B)
   PAS_chr1-3_0202_OG_M1_misf => PAS_chr1-3_0202_OG_M1_misf_G1  (endoplasmic reticulum)

16379. PAS_chr1-3_0202_OG_M1_ER no real function3 (PAS_chr1-3_0202_ERAD3B)
   PAS_chr1-3_0202_OG_M1_misf_G1 => PAS_chr1-3_0202_OG_M1_misf_G2  (endoplasmic reticulum)

16380. PAS_chr1-3_0202_OG_M1_ER no real function4 (PAS_chr1-3_0202_ERAD4B)
   PAS_chr1-3_0202_OG_M1_misf_G2 => PAS_chr1-3_0202_OG_M1_misf_G3  (endoplasmic reticulum)

16381. PAS chr1-3 0202 OG M1 GPImisfoldII (PAS_chr1-3_0202_ERAD5B)
   PAS_chr1-3_0202_OG_M1_misf_G3 => PAS_chr1-3_0202_OG_M1_misf_G4  (endoplasmic reticulum)

16382. PAS chr1-3 0202 OG M1 sec Ubc6p Ubc7p Hrd1p Hrd3p Der1p complex (PAS_chr1-3_0202_ERADM_sec_Ubc6p_Ubc7p_Hrd1p_Hrd3p_Der1p_complex)
   PAS_chr1-3_0202_OG_M1_misf_G4 => PAS_chr1-3_0202_OG_M1_misf_G5  (endoplasmic reticulum)

16383. PAS chr1-3 0202 OG M1 ERADM2 sec Ubc6p Ubc7p Doa10p complex (PAS_chr1-3_0202_ERADM2_sec_Ubc6p_Ubc7p_Doa10p_complex)
   PAS_chr1-3_0202_OG_M1_misf_G4 => PAS_chr1-3_0202_OG_M1_misf_G5  (endoplasmic reticulum)

16384. PAS chr1-3 0202 OG M1 cycle accumulation (PAS_chr1-3_0202_cycle_accumulation)
   PAS_chr1-3_0202_OG_M1_misf => PAS_chr1-3_0202_OG_M1_misf2  (endoplasmic reticulum)

16385. PAS chr1-3 0202 OG M1 cycle accumulation sec acc kar2p complex (PAS_chr1-3_0202_cycle_accumulation_sec_acc_Kar2p_complex)
   120 ATP + 120 H2O + PAS_chr1-3_0202_OG_M1_misf2 => 120 ADP + 120 Phosphate + 120 H+ + PAS_chr1-3_0202_OG_M1_misfolding_acc  (endoplasmic reticulum)

16386. PAS_chr1-3_0202_OG_M1_COPII_TransM_ERGL1B_sec_Sec12p_Sar1p_Sec23p_Sec24p_Bet1p_Bos1p_complex Pre budding complex forming for soluble proteins (PAS_chr1-3_0202_COPII_TransM_ERGL1B_sec_Sec12p_Sar1p_Sec23p_Sec24p_Bet1p_Bos1p_complex)
   H2O + GTP + PAS_chr1-3_0202_OG_M1 => Phosphate + H+ + GDP + PAS_chr1-3_0202_OG_M1_COP_coated  (endoplasmic reticulum)

16387. PAS_chr1-3_0202_OG_M1_COPII_TransM_ERGL1B_sec_Sec12p_Sar1p_Shl23p_Lst1p_Bet1p_Bos1p_complex Pre budding complex forming for soluble proteins (PAS_chr1-3_0202_COPII_TransM_ERGL1B_sec_Sec12p_Sar1p_Shl23p_Lst1p_Bet1p_Bos1p_complex)
   H2O + GTP + PAS_chr1-3_0202_OG_M1 => Phosphate + H+ + GDP + PAS_chr1-3_0202_OG_M1_COP_coated  (endoplasmic reticulum)

16388. PAS_chr1-3_0209_Post_translation_PSTB_sec_Sgt2_Get4_Get5_complex
   PAS_chr1-3_0209_peptide => PAS_chr1-3_0209_translocate_1  (cytoplasm)

16389. PAS_chr1-3_0209_Post_translation_PSTB_sec_Get3_complex
   H2O + ATP + PAS_chr1-3_0209_translocate_1 => H+ + Phosphate + ADP + PAS_chr1-3_0209_translocate_2  (cytoplasm)

16390. PAS_chr1-3_0236_Post_translation_PSTA_sec_RAC_complex
   PAS_chr1-3_0236_peptide => PAS_chr1-3_0236_translocate_1  (cytoplasm)

16391. PAS_chr1-3_0236_Post_translation_PSTA_sec_Ssa1_Ydj1_Snl1_complex
   H2O + ATP + PAS_chr1-3_0236_translocate_1 => H+ + Phosphate + ADP + PAS_chr1-3_0236_translocate_2  (cytoplasm)

16392. PAS_chr1-3_0236_Post_translation_PSTA_sec_SEC61SEC63C_complex
   PAS_chr1-3_0236_translocate_2 => PAS_chr1-3_0236_translocate_3  (cytoplasm)

16393. PAS_chr1-3_0236_ERNG_NG_OSTC_complex ER N-glycosylation (PAS_chr1-3_0236_ERNG_NG_sec_OSTC_complex)
   (Glc)3(GlcNAc)2(Man)9(PP-Dol)1 + PAS_chr1-3_0236 => Dolichyl phosphate + PAS_chr1-3_0236_G3M9  (endoplasmic reticulum)

16394. PAS_chr1-3_0236_ERNG_FLI_NG_Cwh41p_complex ER Glycan trimming I (PAS_chr1-3_0236_ERNG_FLI_NG_sec_Cwh41p_complex)
   H2O + PAS_chr1-3_0236_G3M9 => D-Glucose + PAS_chr1-3_0236_G2M9  (endoplasmic reticulum)

16395. PAS_chr1-3_0236_ERNG_FLII_NG_Rot2p_complex ER Glycan trimming II (PAS_chr1-3_0236_ERNG_FLII_NG_sec_Rot2p_complex)
   H2O + PAS_chr1-3_0236_G2M9 => D-Glucose + PAS_chr1-3_0236_G1M9  (endoplasmic reticulum)

16396. PAS_chr1-3_0236_ERNG_FLIII_NG_Rot2p_complex ER Glycan trimming III (PAS_chr1-3_0236_ERNG_FLIII_NG_sec_Rot2p_complex)
   H2O + PAS_chr1-3_0236_G1M9 => D-Glucose + PAS_chr1-3_0236_M9  (endoplasmic reticulum)

16397. PAS_chr1-3_0236_ERNG_FLIV_NG_Mns1p_complex ER demanosylation I (PAS_chr1-3_0236_ERNG_FLIV_NG_sec_Mns1p_complex)
   H2O + PAS_chr1-3_0236_M9 => D-Mannose + PAS_chr1-3_0236_M8  (endoplasmic reticulum)

16398. PAS_chr1-3_0236_M8_COPII_TransM_ERGL1B_sec_Sec12p_Sar1p_Sec23p_Sec24p_Bet1p_Bos1p_complex Pre budding complex forming for soluble proteins (PAS_chr1-3_0236_COPII_TransM_ERGL1B_sec_Sec12p_Sar1p_Sec23p_Sec24p_Bet1p_Bos1p_complex)
   H2O + GTP + PAS_chr1-3_0236_M8 => Phosphate + H+ + GDP + PAS_chr1-3_0236_M8_COP_coated  (endoplasmic reticulum)

16399. PAS_chr1-3_0236_M8_COPII_TransM_ERGL1B_sec_Sec12p_Sar1p_Shl23p_Lst1p_Bet1p_Bos1p_complex Pre budding complex forming for soluble proteins (PAS_chr1-3_0236_COPII_TransM_ERGL1B_sec_Sec12p_Sar1p_Shl23p_Lst1p_Bet1p_Bos1p_complex)
   H2O + GTP + PAS_chr1-3_0236_M8 => Phosphate + H+ + GDP + PAS_chr1-3_0236_M8_COP_coated  (endoplasmic reticulum)

16400. PAS chr1-3 0236 M9 ERAD misfold sec Kar2p complex (PAS_chr1-3_0236_misfold_ERAD_sec_Kar2p_complex)
   5 ATP + 5 H2O + PAS_chr1-3_0236_M9 => 5 ADP + 5 Phosphate + 5 H+ + PAS_chr1-3_0236_M9_misf  (endoplasmic reticulum)

16401. PAS chr1-3 0236 M9 ERAD2B (PAS_chr1-3_0236_ERAD2B)
   PAS_chr1-3_0236_M9_misf => PAS_chr1-3_0236_M9_misf_G1  (endoplasmic reticulum)

16402. PAS_chr1-3_0236_M9_ER demanosylation_s_ERAD3A_sec_Mns1p_complex (PAS_chr1-3_0236_ERAD3A_sec_Mns1p_complex)
   H2O + PAS_chr1-3_0236_M9_misf_G1 => D-Mannose + PAS_chr1-3_0236_M9_misf_G2  (endoplasmic reticulum)

16403. PAS_chr1-3_0236_M9_ERNG_FL_NG_Htm1p_Pdi1P complex ER demanosylation (PAS_chr1-3_0236_ERAD4A_sec_Mnl1p_Pdi1p_complex)
   H2O + PAS_chr1-3_0236_M9_misf_G2 => D-Mannose + PAS_chr1-3_0236_M9_misf_G3  (endoplasmic reticulum)

16404. PAS chr1-3 0236 M9 GPImisfoldII (PAS_chr1-3_0236_ERAD5B)
   PAS_chr1-3_0236_M9_misf_G3 => PAS_chr1-3_0236_M9_misf_G4  (endoplasmic reticulum)

16405. PAS chr1-3 0236 M9 sec Ubc6p Ubc7p Hrd1p Hrd3p Der1p complex (PAS_chr1-3_0236_ERADM_sec_Ubc6p_Ubc7p_Hrd1p_Hrd3p_Der1p_complex)
   PAS_chr1-3_0236_M9_misf_G4 => PAS_chr1-3_0236_M9_misf_G5  (endoplasmic reticulum)

16406. PAS chr1-3 0236 M9 ERADM2 sec Ubc6p Ubc7p Doa10p complex (PAS_chr1-3_0236_ERADM2_sec_Ubc6p_Ubc7p_Doa10p_complex)
   PAS_chr1-3_0236_M9_misf_G4 => PAS_chr1-3_0236_M9_misf_G5  (endoplasmic reticulum)

16407. PAS chr1-3 0236 M9 cycle accumulation (PAS_chr1-3_0236_cycle_accumulation)
   PAS_chr1-3_0236_M9_misf => PAS_chr1-3_0236_M9_misf2  (endoplasmic reticulum)

16408. PAS chr1-3 0236 M9 cycle accumulation sec acc kar2p complex (PAS_chr1-3_0236_cycle_accumulation_sec_acc_Kar2p_complex)
   50 ATP + 50 H2O + PAS_chr1-3_0236_M9_misf2 => 50 ADP + 50 Phosphate + 50 H+ + PAS_chr1-3_0236_M9_misfolding_acc  (endoplasmic reticulum)

16409. PAS_chr1-4_0010 folding into c (PAS_chr1-4_0010_folding_c)
   PAS_chr1-4_0010_peptide => PAS_chr1-4_0010_folding  (cytoplasm)

16410. PAS_chr1-4_0010 Misfolding (PAS_chr1-4_0010_misfold_c)
   PAS_chr1-4_0010_folding => PAS_chr1-4_0010_misfolding  (cytoplasm)

16411. PAS_chr1-4_0010 Misfolding (PAS_chr1-4_0010_degradation_misfolding_c)
   PAS_chr1-4_0010_misfolding => PAS_chr1-4_0010_subunit  (cytoplasm)

16412. r_PAS_chr1-4_0010_subunit_degradation
   871 H2O + 871 ATP + PAS_chr1-4_0010_subunit => 871 H+ + 871 Phosphate + 27 L-Glutamine + 50 L-Glutamate + 871 ADP + 15 L-Methionine + 56 L-Serine + 38 L-Alanine + 40 L-Aspartate + 15 Glycine + 34 L-Asparagine + 31 L-Arginine + 3 L-Tryptophan + 23 L-Phenylalanine + 43 L-Lysine + 20 L-Tyrosine + 35 L-Threonine + 9 L-Cysteine + 84 L-Leucine + 8 L-Histidine + 51 L-Valine + 31 L-Proline + 58 L-Isoleucine  (cytoplasm)

16413. PAS_chr1-4_0034 folding into c (PAS_chr1-4_0034_folding_c)
   PAS_chr1-4_0034_peptide => PAS_chr1-4_0034_folding  (cytoplasm)

16414. PAS_chr1-4_0034 Misfolding (PAS_chr1-4_0034_misfold_c)
   PAS_chr1-4_0034_folding => PAS_chr1-4_0034_misfolding  (cytoplasm)

16415. PAS_chr1-4_0034 Misfolding (PAS_chr1-4_0034_degradation_misfolding_c)
   PAS_chr1-4_0034_misfolding => PAS_chr1-4_0034_subunit  (cytoplasm)

16416. r_PAS_chr1-4_0034_subunit_degradation
   403 H2O + 403 ATP + PAS_chr1-4_0034_subunit => 403 H+ + 403 Phosphate + 12 L-Glutamine + 25 L-Glutamate + 403 ADP + 9 L-Methionine + 21 L-Serine + 12 L-Alanine + 16 L-Aspartate + 14 Glycine + 17 L-Asparagine + 16 L-Arginine + 3 L-Tryptophan + 17 L-Phenylalanine + 16 L-Lysine + 15 L-Tyrosine + 11 L-Threonine + 5 L-Cysteine + 28 L-Leucine + 9 L-Histidine + 20 L-Valine + 19 L-Proline + 26 L-Isoleucine  (cytoplasm)

16417. PAS_chr1-4_0037_Post_translation_PSTA_sec_RAC_complex
   PAS_chr1-4_0037_peptide => PAS_chr1-4_0037_translocate_1  (cytoplasm)

16418. PAS_chr1-4_0037_Post_translation_PSTA_sec_Ssa1_Ydj1_Snl1_complex
   H2O + ATP + PAS_chr1-4_0037_translocate_1 => H+ + Phosphate + ADP + PAS_chr1-4_0037_translocate_2  (cytoplasm)

16419. PAS_chr1-4_0037_Post_translation_PSTA_sec_SEC61SEC63C_complex
   PAS_chr1-4_0037_translocate_2 => PAS_chr1-4_0037_translocate_3  (cytoplasm)

16420. PAS_chr1-4_0037_ERNG_NG_OSTC_complex ER N-glycosylation (PAS_chr1-4_0037_ERNG_NG_sec_OSTC_complex)
   (Glc)3(GlcNAc)2(Man)9(PP-Dol)1 + PAS_chr1-4_0037 => Dolichyl phosphate + PAS_chr1-4_0037_G3M9  (endoplasmic reticulum)

16421. PAS_chr1-4_0037_ERNG_FLI_NG_Cwh41p_complex ER Glycan trimming I (PAS_chr1-4_0037_ERNG_FLI_NG_sec_Cwh41p_complex)
   H2O + PAS_chr1-4_0037_G3M9 => D-Glucose + PAS_chr1-4_0037_G2M9  (endoplasmic reticulum)

16422. PAS_chr1-4_0037_ERNG_FLII_NG_Rot2p_complex ER Glycan trimming II (PAS_chr1-4_0037_ERNG_FLII_NG_sec_Rot2p_complex)
   H2O + PAS_chr1-4_0037_G2M9 => D-Glucose + PAS_chr1-4_0037_G1M9  (endoplasmic reticulum)

16423. PAS_chr1-4_0037_ERNG_FLIII_NG_Rot2p_complex ER Glycan trimming III (PAS_chr1-4_0037_ERNG_FLIII_NG_sec_Rot2p_complex)
   H2O + PAS_chr1-4_0037_G1M9 => D-Glucose + PAS_chr1-4_0037_M9  (endoplasmic reticulum)

16424. PAS_chr1-4_0037_ERNG_FLIV_NG_Mns1p_complex ER demanosylation I (PAS_chr1-4_0037_ERNG_FLIV_NG_sec_Mns1p_complex)
   H2O + PAS_chr1-4_0037_M9 => D-Mannose + PAS_chr1-4_0037_M8  (endoplasmic reticulum)

16425. PAS_chr1-4_0037_M8_COPII_TransM_ERGL1B_sec_Sec12p_Sar1p_Sec23p_Sec24p_Bet1p_Bos1p_complex Pre budding complex forming for soluble proteins (PAS_chr1-4_0037_COPII_TransM_ERGL1B_sec_Sec12p_Sar1p_Sec23p_Sec24p_Bet1p_Bos1p_complex)
   H2O + GTP + PAS_chr1-4_0037_M8 => Phosphate + H+ + GDP + PAS_chr1-4_0037_M8_COP_coated  (endoplasmic reticulum)